One subsystem of Published model iBsu1103, a genome-scale metabolic model of an organism that the file does not name: 19 reactions and 21 genes.
The model file names no subsystems; reactions are grouped by the subsystem or pathway that their identifiers have in BiGG, VMH, KEGG or MetaCyc, so a group may be only a fragment of its pathway.

1. Phosphoenolpyruvate:D-erythrose-4-phosphate, EC 2.5.1.54, 4.1.2.15
   H2O + Phosphoenolpyruvate + D-Erythrose4-phosphate -> Phosphate + H+ + DAHP  (cytosol)
   Genes: peg.2978

2. 2-Dehydro-3-deoxy-D-arabino-heptonate 7-phosphate phosphate-lyase, EC 4.2.3.4
   DAHP -> Phosphate + H+ + 5-Dehydroquinate  (cytosol)
   Genes: peg.2274

3. 3-Dehydroquinate hydro-lyase, EC 4.2.1.10
   5-Dehydroquinate -> H2O + 3-Dehydroshikimate  (cytosol)
   Genes: peg.2312 or peg.2451

4. Shikimate:NADP+ 5-oxidoreductase, EC 1.1.1.25, 1.1.1.282
   NADP + Shikimate <-> NADPH + H+ + 3-Dehydroshikimate  (cytosol)
   Genes: peg.2569

5. ATP:shikimate 3-phosphotransferase, EC 2.7.1.71
   ATP + Shikimate <-> ADP + 3-phosphoshikimate  (cytosol)
   Genes: peg.316

6. Phosphoenolpyruvate:3-phosphoshikimate, EC 2.5.1.19
   Phosphoenolpyruvate + 3-phosphoshikimate <-> Phosphate + H+ + 5-O--1-Carboxyvinyl-3-phosphoshikimate  (cytosol)
   Genes: peg.2264

7. 5-O-(1-Carboxyvinyl)-3-phosphoshikimate phosphate-lyase, EC 4.2.3.5
   5-O--1-Carboxyvinyl-3-phosphoshikimate -> Phosphate + H+ + Chorismate  (cytosol)
   Genes: peg.2275

8. Chorismate pyruvate-lyase (amino-accepting), EC 4.1.3.27
   L-Glutamine + Chorismate -> Pyruvate + L-Glutamate + H+ + Anthranilate  (cytosol)
   Genes: peg.75 and peg.2272

9. N-(5-Phospho-D-ribosyl)anthranilate:pyrophosphate, EC 2.4.2.18
   Anthranilate + PRPP -> PPi + N-5-phosphoribosyl-anthranilate  (cytosol)
   Genes: peg.2271

10. N-(5-Phospho-beta-D-ribosyl)anthranilate ketol-isomerase, EC 5.3.1.24
   N-5-phosphoribosyl-anthranilate <-> 1-(2-carboxyphenylamino)-1-deoxyribulose 5-phosphate  (cytosol)
   Genes: peg.2269

11. 1-(2-Carboxyphenylamino)-1-deoxy-D-ribulose-5-phosphate, EC 4.1.1.48
   H+ + 1-(2-carboxyphenylamino)-1-deoxyribulose 5-phosphate -> H2O + CO2 + Indoleglycerol phosphate  (cytosol)
   Genes: peg.2270

12. (1S,2R)-1-C-(indol-3-yl)glycerol 3-phosphate, EC 4.1.2.8, 4.2.1.20
   Indoleglycerol phosphate <-> Glyceraldehyde3-phosphate + indol  (cytosol)
   Genes: peg.2267 and peg.2268

13. L-Serine hydro-lyase (adding indoleglycerol-phosphate), EC 4.2.1.122, 4.2.1.20
   L-Serine + indol <-> H2O + L-Tryptophan  (cytosol)
   Genes: peg.2267 and peg.2268

14. Chorismate pyruvatemutase, EC 5.4.99.5
   Chorismate -> Prephenate  (cytosol)
   Genes: peg.2273 or peg.2794 or peg.2978

15. Prephenate hydro-lyase (decarboxylating), EC 4.2.1.51, 4.2.1.91
   H+ + Prephenate -> H2O + CO2 + Phenylpyruvate  (cytosol)
   Genes: peg.2793

16. Prephenate:NAD+ oxidoreductase(decarboxylating), EC 1.3.1.12
   NAD + Prephenate -> NADH + CO2 + p-hydroxyphenylpyruvate  (cytosol)
   Genes: peg.2265

17. L-Aspartate:2-oxoglutarate aminotransferase, EC 2.6.1.57, 2.6.1.78
   Oxaloacetate + Pretyrosine <-> L-Aspartate + Prephenate  (cytosol)
   Genes: peg.2266

18. Chorismate pyruvate-lyase (amino-accepting), EC 4.1.3.27
   NH3 + Chorismate -> H2O + Pyruvate + H+ + Anthranilate  (cytosol)
   Genes: peg.2272 and peg.75

19. L-Arogenate hydro-lyase (decarboxylating), EC 4.2.1.51, 4.2.1.91
   H+ + Pretyrosine -> H2O + CO2 + L-Phenylalanine  (cytosol)
   Genes: GROWMATCH

Subsystem: Phenylalanine, tyrosine and tryptophan biosynthesis